One subsystem of Genome-scale model of Yarrowia lipolytica W29 (Wheeldon-Lab/iyali26_gem), a genome-scale metabolic model of Yarrowia lipolytica: 10 reactions and 10 genes.

- 3-hexaprenyl-4-hydroxybenzoic acid + 0.5 oxygen -> 3-hexaprenyl-4,5-dihydroxybenzoic acid + H+_p+1 in the cytoplasm. 3-hexaprenyl-4,5-dihydroxybenzoate hydroxylase, no gene assigned.
- 4-hydroxybenzoate + nonaprenyl diphosphate <-> 2 H+_p+1 + diphosphate + nonaprenyl 4-hydroxybenzoate in the cytoplasm. CAAX farnesyltransferase (EC 2.5.1.39), encoded by YALI1_D17983g [YALI1D17983g] and YALI1_B21088g [YALI1B21088g].
- S-adenosyl-L-methionine + 3-hexaprenyl-4,5-dihydroxybenzoic acid -> H+_p+1 + S-adenosyl-L-homocysteine + 3-hexaprenyl-4-hydroxy-5-methoxybenzoic acid in the mitochondria. S-adenosyl-L-methionine:3-hexaprenyl-4,5-dihydroxylate O-methyltransferase (EC 2.1.1.114), encoded by YALI1_F34625g [YALI1F34625g] and YALI1_B20527g [YALI1B20527g] and YALI1_A08781g [YALI1A08781g] and YALI1_F34675g [YALI1F34675g] and YALI1_C25352g [YALI1C25352g] and YALI1_B20835g [YALI1B20835g] and YALI1_E18269g [YALI1E18269g].
- H+_p+1 + 3-hexaprenyl-4-hydroxy-5-methoxybenzoic acid -> CO2 + 2-hexaprenyl-6-methoxyphenol in the mitochondria. 3-hexaprenyl-4-hydroxy-5-methoxybenzoate decarboxylase, no gene assigned.
- 2-hexaprenyl-6-methoxyphenol + oxygen -> H2O + 2-hexaprenyl-6-methoxy-1,4-benzoquinone in the mitochondria. 2-hexaprenyl-6-methoxyphenol monooxygenase (EC 1.14.13.-), encoded by YALI1_F34625g [YALI1F34625g] and YALI1_B20527g [YALI1B20527g] and YALI1_A08781g [YALI1A08781g] and YALI1_F34675g [YALI1F34675g] and YALI1_C25352g [YALI1C25352g] and YALI1_B20835g [YALI1B20835g] and YALI1_E18269g [YALI1E18269g].
- 2-hexaprenyl-6-methoxy-1,4-benzoquinone + S-adenosyl-L-methionine -> H+_p+1 + 2-hexaprenyl-6-methoxy-3-methyl-1,4-benzoquinone + S-adenosyl-L-homocysteine in the mitochondria. 2-hexaprenyl-6-methoxy-1,4-benzoquinone methyltransferase (EC 2.1.1.201), encoded by YALI1_F34625g [YALI1F34625g] and YALI1_B20527g [YALI1B20527g] and YALI1_A08781g [YALI1A08781g] and YALI1_F34675g [YALI1F34675g] and YALI1_C25352g [YALI1C25352g] and YALI1_B20835g [YALI1B20835g] and YALI1_E18269g [YALI1E18269g].
- H2O + 4-hydroxybenzoyl-CoA + 3 H+_p+1 -> CoA + 4-hydroxybenzoate in the mitochondria. 4-hydroxybenzoate formation (EC 3.1.2.23), no gene assigned.
- 4-hydroxybenzoate + hexaprenyl diphosphate -> diphosphate + 3-hexaprenyl-4-hydroxybenzoic acid in the mitochondria. hydroxybenzoate octaprenyltransferase (EC 2.5.1.39), encoded by COBRAProtein434 [YALI1F08349g].
- 3 H+_p+1 + S-adenosyl-L-methionine + 2-hexaprenyl-5-hydroxy-6-methoxy-3-methyl-1,4-benzoquinone -> S-adenosyl-L-homocysteine + ubiquinol-6 in the mitochondria. hexaprenyldihydroxybenzoate methyltransferase (EC 2.1.1.114), encoded by YALI1_F34625g [YALI1F34625g] and YALI1_B20527g [YALI1B20527g] and YALI1_A08781g [YALI1A08781g] and YALI1_F34675g [YALI1F34675g] and YALI1_C25352g [YALI1C25352g] and YALI1_B20835g [YALI1B20835g] and YALI1_E18269g [YALI1E18269g].
- H+_p+1 + NADH + 2-hexaprenyl-6-methoxy-3-methyl-1,4-benzoquinone + oxygen -> H2O + NAD + 2-hexaprenyl-5-hydroxy-6-methoxy-3-methyl-1,4-benzoquinone in the mitochondria. quinone oxidoreductase (EC 1.14.13.-), encoded by YALI1_F34625g [YALI1F34625g] and YALI1_B20527g [YALI1B20527g] and YALI1_A08781g [YALI1A08781g] and YALI1_F34675g [YALI1F34675g] and YALI1_C25352g [YALI1C25352g] and YALI1_B20835g [YALI1B20835g] and YALI1_E18269g [YALI1E18269g].

Genes: YALI1_F34625g, YALI1_B20527g, YALI1_A08781g, YALI1_F34675g, YALI1_C25352g, YALI1_B20835g, YALI1_E18269g, YALI1_D17983g, YALI1_B21088g, COBRAProtein434

Subsystem: Ubiquinone and other terpenoid-quinone biosynthesis